One subsystem of iKS1317 (SysBioChalmers/Sco-GEM), a genome-scale metabolic model of Streptomyces coelicolor A3(2): 9 reactions and 9 genes.
The model file names no subsystems; reactions are grouped by the subsystem or pathway that their identifiers have in BiGG, VMH, KEGG or MetaCyc, so a group may be only a fragment of its pathway.

1. actIV cyclase
   7,9,12-Octaketide intermediate 3 => Octaketide bicyclic intermediate + H2O  (cytoplasm)
   Genes: SCO5091

2. hydroxylacyl-CoA dehydrogenase
   Octaketide bicyclic intermediate + H+ + NADPH => (S)-Chiral alcohol + NADP+  (cytoplasm)
   Genes: SCBAC20F6.15

3. R09307
   (S)-Chiral alcohol <=> (S)-Hemiketal  (cytoplasm)
   Genes: SCBAC20F6.15

4. actVI dehydratase
   (S)-Hemiketal => (S)-DNPA + H2O  (cytoplasm)
   Genes: SCBAC20F6.14c or SCBAC20F6.15 or SCBAC20F6.17

5. actVI oxidoreductase
   (S)-DNPA + H+ + NADPH => 6-Deoxydihydrokalafungin + NADP+  (cytoplasm)
   Genes: SCK15.25 or SCO5075

6. actVA-5/actVB monooxygenase
   6-Deoxydihydrokalafungin + O2 => Dihydrokalafungin + H2O  (cytoplasm)
   Genes: (SCO5080 and SCO5092) or SCO5081

7. R09312
   Dihydrokalafungin + H2O + NADH => acyl carrier protein (specific to actinorhodin PKS) + Dihydrokalafungin dihydroquinone form + NAD+  (cytoplasm)
   Genes: SCO5080 and SCO5092

8. dihydrokalafungin-dihydroquinone,FMNH2:oxygen oxidoreductase (hydroxylating)
   Dihydrokalafungin dihydroquinone form + Reduced FMN + O2 <=> FMN + H2O + Hydroxylated dihydrokalafungin  (cytoplasm)
   Genes: SCO5080

9. R09314
   6-Deoxydihydrokalafungin + Reduced FMN + O2 => Dihydrokalafungin + FMN + H2O + 2 H+  (cytoplasm)
   Genes: SCO5080

Genes: SCO5091, SCBAC20F6.15, SCBAC20F6.14c, SCBAC20F6.17, SCK15.25, SCO5075, SCO5080, SCO5092, SCO5081

Subsystem: Biosynthesis of type II polyketide products